# Protein export - Ralstonia solanacearum CMR15
KEGG pathway rsm03060
Organism: Ralstonia solanacearum CMR15 (Prokaryotes > Bacteria > Betaproteobacteria > Ralstonia)
Genes are placed on KEGG's reference pathway by orthology. The organism may not use every step.
Class: Genetic Information Processing > Folding, sorting and degradation

The protein export is the active transport of proteins from the cytoplasm to the exterior of the cell, or to the periplasmic compartment in Gram-negative bacteria. The sec dependent pathway is the general protein export system that transports newly synthesized proteins into or across the cell membrane. The translocation channel is formed from a conserved trimeric membrane protein complex, called the Sec61/SecY complex. The twin-arginine translocation (Tat) pathway is another protein transport system that transports folded proteins in bacteria, archaea, and chloroplasts. Many Tat systems comprise three functionally different membrane proteins, TatA, TatB, and TatC, but TatA and TatE seem to have overlapping functions, with TatA having by far the more important role.

Genes
secY (CMR15_10395): preprotein translocase, membrane component, transport across inner membrane (General Secretory Pathway) [K03076]
secE (CMR15_10354): preprotein translocase membrane subunit [K03073]
secG (CMR15_11313): preprotein translocase membrane subunit [K03075]
secD (CMR15_10701): SecYEG protein translocase auxillary subunit [K03072]
secF (CMR15_10700): SecYEG protein translocase auxillary subunit [K03074]
yajC (CMR15_10702): protein translocase auxillary subunit [K03210]
yidC (CMR15_30912): cytoplasmic insertase, essential for proper integration of ATPase into the membrane [K03217]
secA (CMR15_10581): preprotein translocase, ATPase secretion component (General Secretory Pathway) [K03070; EC 7.4.2.8]
secB (CMR15_30551): molecular chaperone in protein export, enhances activity of SecA (General Secretory Pathway) [K03071]
ffh (CMR15_10604): Signal Recognition Particle (SRP) component with 4.5S RNA (ffs) [K03106; EC 3.6.5.4]
CMR15_misc_RNA_10: SRP_bact [K01983]
ftsY (CMR15_30520): Signal recognition particle (SRP) GTPase [K03110]
tatA (CMR15_10454): Sec-independent protein translocase protein tatA/E homolog [K03116]
tatB (CMR15_10455): Sec-independent protein translocase protein tatB homolog [K03117]
tatC (CMR15_10456): Sec-independent protein translocase protein tatC [K03118]
CMR15_11729: putative signal peptidase I [K03100; EC 3.4.21.89]
lepB (CMR15_20179): leader peptidase (signal peptidase I), serine protease [K03100; EC 3.4.21.89]
lspA (CMR15_10918): prolipoprotein signal peptidase (SPase II) [K03101; EC 3.4.23.36]
